Transport, Outer Membrane in Escherichia coli (genome 562.58144)
Subsystem of BiGGr 562_58144, a genome-scale metabolic model of Escherichia coli (genome 562.58144). It holds 58 reactions and 26 genes.
The model file names no subsystems; reactions are grouped by the subsystem or pathway that their identifiers have in BiGG, VMH, KEGG or MetaCyc, so a group may be only a fragment of its pathway.

reaction | equation | compartment | EC | gene rule | PMID
GUAtex: Guanine transport via diffusion (extracellular to periplasm) | guanine [extracellular space] <=> guanine [periplasm] | several | - | MBHGLPMA_01051 | -
INStex: inosine transport via diffusion (extracellular to periplasm) | inosine [extracellular space] <=> inosine [periplasm] | several | - | MBHGLPMA_01051 | -
__Ecoli_panGEMs__CPGNtonex: Coprogen transport via ton system (extracellular) | Coprogen [extracellular space] + hydron [periplasm] => Coprogen [periplasm] + hydron [cytosol] | several | - | MBHGLPMA_01775 and (MBHGLPMA_01908 and MBHGLPMA_00722 and MBHGLPMA_00721) | -
MALTtexi: maltoseMaltotriose transport via diffusion (extracellular to periplasm) irreversible | maltose [extracellular space] => maltose [periplasm] | several | - | MBHGLPMA_04203 | -
GLCtex: glucose transport via diffusion (extracellular to periplasm) | D-glucopyranose [extracellular space] => D-glucopyranose [periplasm] | several | - | MBHGLPMA_04203 | -
__Ecoli_panGEMs__FE3DCITtonex: Ferric-dicitrate transport via ton system (extracellular) | Fe(III)dicitrate [extracellular space] + hydron [periplasm] => Fe(III)dicitrate [periplasm] + hydron [cytosol] | several | - | (MBHGLPMA_01908 and MBHGLPMA_00722 and MBHGLPMA_00721) and MBHGLPMA_03950 | -
__Ecoli_panGEMs__FEENTERtonex: Fe-enterobactin transport via ton system (extracellular) | Fe-enterobactin [extracellular space] + hydron [periplasm] => Fe-enterobactin [periplasm] + hydron [cytosol] | several | - | MBHGLPMA_01201 and (MBHGLPMA_01908 and MBHGLPMA_00722 and MBHGLPMA_00721) | -
__Ecoli_panGEMs__MALTTRtexi: Maltotriose transport via diffusion (extracellular to periplasm) irreversible | Maltotriose [extracellular space] => Maltotriose [periplasm] | several | - | MBHGLPMA_04203 | -
__Ecoli_panGEMs__MALTTTRtexi: MaltotetraoseMaltotriose transport via diffusion (extracellular to periplasm) irreversible | Maltotetraose [extracellular space] => Maltotetraose [periplasm] | several | - | MBHGLPMA_04203 | -
__Ecoli_panGEMs__MALTPTtexi: MaltopentaoseMaltotriose transport via diffusion (extracellular to periplasm) irreversible | Maltopentaose [extracellular space] => Maltopentaose [periplasm] | several | - | MBHGLPMA_04203 | -
DURItex: deoxyuridine transport via diffusion (extracellular to periplasm) | 2'-deoxyuridine [extracellular space] <=> 2'-deoxyuridine [periplasm] | several | - | MBHGLPMA_01051 | -
ARBTNtex: aerobactin secretion (to extracellular) | aerobactinate(3-) [periplasm] + hydron [periplasm] => aerobactinate(3-) [extracellular space] + hydron [cytosol] | several | - | - | -
URItex: uridine transport via diffusion (extracellular to periplasm) | uridine [extracellular space] <=> uridine [periplasm] | several | - | MBHGLPMA_01051 | -
PHEMEtiex: protoheme transport irreversible out via diffusion (periplasm to extracellular) | ferroheme b(2-) [periplasm] => ferroheme b(2-) [extracellular space] | several | - | - | -
DDCAtexi: Fatty acid (dodecanoate) transport via facilitated irreversible diffusion (extracellular to periplasm) | dodecanoate [extracellular space] => dodecanoate [periplasm] | several | - | MBHGLPMA_03100 | -
TTDCAtexi: Tetradecanoate transport via facilitated irreversible diffusion (extracellular to periplasm) | tetradecanoate [extracellular space] => tetradecanoate [periplasm] | several | - | MBHGLPMA_03100 | -
HDCAtexi: Hexadecanoate transport via facilitated irreversible diffusion (extracellular to periplasm) | hexadecanoate [extracellular space] => hexadecanoate [periplasm] | several | - | MBHGLPMA_03100 | -
OCDCAtexi: Octadecanoate transport via facilitated irreversible diffusion (extracellular to periplasm) | octadecanoate [extracellular space] => octadecanoate [periplasm] | several | - | MBHGLPMA_03100 | -
OCDCEAtexi: Octadecenoate (n-C18:1) transport via facilitated irreversible diffusion (extracellular to periplasm) | oleate [extracellular space] => oleate [periplasm] | several | - | MBHGLPMA_03100 | -
__Ecoli_panGEMs__FECRMtonex: Ferrichrome transport via ton system (extracellular) | Ferrichrome [extracellular space] + hydron [periplasm] => Ferrichrome [periplasm] + hydron [cytosol] | several | - | (MBHGLPMA_01908 and MBHGLPMA_00722 and MBHGLPMA_00721) and MBHGLPMA_03686 | -
__Ecoli_panGEMs__ARBTNtonex: Aerobactin transport via ton system (extracellular) | Aerobactin [extracellular space] + hydron [periplasm] => Aerobactin [periplasm] + hydron [cytosol] | several | - | - | -
ADNtex: adenosine transport via diffusion (extracellular to periplasm) | adenosine [extracellular space] <=> adenosine [periplasm] | several | - | MBHGLPMA_01051 | -
__Ecoli_panGEMs__FE3HOXtonex: Fe(III)hydroxamine transport via ton system (extracellular) | Fe(III)hydroxamate [extracellular space] + hydron [periplasm] => Fe(III)hydroxamate [periplasm] + hydron [cytosol] | several | - | (MBHGLPMA_01908 and MBHGLPMA_00722 and MBHGLPMA_00721) and MBHGLPMA_03686 | -
__Ecoli_panGEMs__14GLUCANtexi: 1,4-alpha-D-glucan transport via diffusion (extracellular to periplasm) irreversible | 1,4-alpha-D-glucan [extracellular space] => 1,4-alpha-D-glucan [periplasm] | several | - | MBHGLPMA_04203 | -
DADNtex: deoxyadenosine transport via diffusion (extracellular to periplasm) | 2'-deoxyadenosine [extracellular space] <=> 2'-deoxyadenosine [periplasm] | several | - | MBHGLPMA_01051 | -
DCYTtex: deoxycytidine transport via diffusion (extracellular to periplasm) | 2'-deoxycytidine [extracellular space] <=> 2'-deoxycytidine [periplasm] | several | - | MBHGLPMA_01051 | -
ACNAMtex: N-acetylneuraminate transport via diffusion (extracellular to periplasm) | N-acetyl-beta-neuraminate [extracellular space] <=> N-acetyl-beta-neuraminate [periplasm] | several | - | MBHGLPMA_01590 or MBHGLPMA_02978 | -
CUt3: copper transport out via proton antiport | copper(1+) [cytosol] + hydron [extracellular space] => copper(1+) [extracellular space] + hydron [cytosol] | several | - | MBHGLPMA_01188 and MBHGLPMA_01190 and MBHGLPMA_01189 and MBHGLPMA_01191 | -
TTDCEAtexi: Tetradecenoate transport via facilitated irreversible diffusion (extracellular to periplasm) | myristoleate [extracellular space] => myristoleate [periplasm] | several | - | MBHGLPMA_03100 | -
HDCEAtexi: Hexadecenoate transport via facilitated irreversible diffusion (extracellular to periplasm) | palmitoleate [extracellular space] => palmitoleate [periplasm] | several | - | MBHGLPMA_03100 | -
__Ecoli_panGEMs__MALTHXtexi: Maltohexaose transport via diffusion (extracellular to periplasm) irreversible | Maltohexaose [extracellular space] => Maltohexaose [periplasm] | several | - | MBHGLPMA_04203 | -
__Ecoli_panGEMs__FE3DHBZStonex: Ferric 2,3-dihydroxybenzoylserine transport via ton system (extracellular) | Ferric 2,3-dihydroxybenzoylserine [extracellular space] + hydron [periplasm] => Ferric 2,3-dihydroxybenzoylserine [periplasm] + hydron [cytosol] | several | - | ((MBHGLPMA_01908 and MBHGLPMA_00722 and MBHGLPMA_00721) and MBHGLPMA_01418) or ((MBHGLPMA_01908 and MBHGLPMA_00722 and MBHGLPMA_00721) and MBHGLPMA_02918) | -
__Ecoli_panGEMs__FEOXAMtonex: Ferroxamine transport via ton system (extracellular) | Generic ferrioxamine-Fe-III [extracellular space] + hydron [periplasm] => Generic ferrioxamine-Fe-III [periplasm] + hydron [cytosol] | several | - | MBHGLPMA_03686 and (MBHGLPMA_01908 and MBHGLPMA_00722 and MBHGLPMA_00721) | -
MINOHPtexi: myo-inositol phosphate transport via diffusion (extracellular to periplasm) | myo-inositol hexakisphosphate(12-) [extracellular space] => myo-inositol hexakisphosphate(12-) [periplasm] | several | - | - | -
CMtpp: Chloramphenicol transport via TolC system | chloramphenicol [periplasm] + hydron [periplasm] => chloramphenicol [extracellular space] + hydron [cytosol] | several | - | (MBHGLPMA_01105 and MBHGLPMA_00696 and MBHGLPMA_03220) or (MBHGLPMA_01105 and MBHGLPMA_00696 and MBHGLPMA_01104) | -
__Ecoli_panGEMs__FUSAtpp: Fusidic acid transport via TolC system | Fusidic acid [periplasm] + hydron [periplasm] => Fusidic acid [extracellular space] + hydron [cytosol] | several | - | (MBHGLPMA_01105 and MBHGLPMA_00696 and MBHGLPMA_01104) or (MBHGLPMA_01105 and MBHGLPMA_00696 and MBHGLPMA_03220) | -
MINCYCtpp: Minocycline transport via TolC system | hydron [periplasm] + minocycline zwitterion [periplasm] => hydron [cytosol] + minocycline zwitterion [extracellular space] | several | - | (MBHGLPMA_01105 and MBHGLPMA_00696 and MBHGLPMA_03220) or (MBHGLPMA_01105 and MBHGLPMA_00696 and MBHGLPMA_01104) | -
DOXRBCNtpp: Doxorubicin transport via TolC system | doxorubicin [periplasm] + hydron [periplasm] => doxorubicin [extracellular space] + hydron [cytosol] | several | - | (MBHGLPMA_01105 and MBHGLPMA_00696 and MBHGLPMA_01104) or (MBHGLPMA_01105 and MBHGLPMA_00696 and MBHGLPMA_03220) | -
TTRCYCtpp: Tetracycline transport via TolC system | hydron [periplasm] + tetracycline zwitterion [periplasm] => hydron [cytosol] + tetracycline zwitterion [extracellular space] | several | - | (MBHGLPMA_01105 and MBHGLPMA_00696 and MBHGLPMA_03220) or (MBHGLPMA_01105 and MBHGLPMA_00696 and MBHGLPMA_01104) | -
CH4tex: Methane Transport(extracellular via diffusion) | methane [extracellular space] <=> methane [periplasm] | several | - | - | -
__Ecoli_panGEMs__FMNtex: FMN transport, outer membrane | FMN [periplasm] <=> FMN [extracellular space] | several | - | MBHGLPMA_01590 or MBHGLPMA_03594 or MBHGLPMA_02978 or MBHGLPMA_02061 | -
CLBtex: Cellobiose transport via diffusion (extracellular to periplasm) | cellobiose [extracellular space] <=> cellobiose [periplasm] | several | - | MBHGLPMA_03594 or MBHGLPMA_02061 or MBHGLPMA_01590 or MBHGLPMA_02978 | -
__Ecoli_panGEMs__FADtex: FAD transport, outer membrane | FAD [periplasm] <=> FAD [extracellular space] | several | - | MBHGLPMA_03594 or MBHGLPMA_02978 or MBHGLPMA_02061 or MBHGLPMA_01590 | -
2DGLCtex: 2-Deoxy-D-glucose transport via diffusion (extracellular) | 2-deoxy-D-glucopyranose [extracellular space] <=> 2-deoxy-D-glucopyranose [periplasm] | several | - | MBHGLPMA_02061 or MBHGLPMA_03594 or MBHGLPMA_02978 or MBHGLPMA_01590 | -
CBL1tonex: Cob(1)alamin transport via ton system (extermal) | cob(I)alamin(1-) [extracellular space] + hydron [periplasm] => cob(I)alamin(1-) [periplasm] + hydron [cytosol] | several | - | (MBHGLPMA_01908 and MBHGLPMA_00722 and MBHGLPMA_00721) and MBHGLPMA_04277 | -
CBItonex: Cobinamide transport via ton system (extermal) | cobinamide [extracellular space] + hydron [periplasm] => cobinamide [periplasm] + hydron [cytosol] | several | - | (MBHGLPMA_01908 and MBHGLPMA_00722 and MBHGLPMA_00721) and MBHGLPMA_04277 | -
__Ecoli_panGEMs__METGLCURtex: 1-O-methyl-Beta-D-glucuronate via diffusion (extracellular) | 1-O-methyl-Beta-D-glucuronate [extracellular space] <=> 1-O-methyl-Beta-D-glucuronate [periplasm] | several | - | MBHGLPMA_02061 or MBHGLPMA_03594 or MBHGLPMA_02978 or MBHGLPMA_01590 | -
AI2tex: Ai2 transport, outer membrane | (2R,4S)-2-methyltetrahydrofuran-2,3,3,4-tetrol [extracellular space] <=> (2R,4S)-2-methyltetrahydrofuran-2,3,3,4-tetrol [periplasm] | several | - | MBHGLPMA_02978 or MBHGLPMA_01590 or MBHGLPMA_03594 or MBHGLPMA_02061 | -
CS1tex: cesium transport via diffusion | caesium(1+) [extracellular space] <=> caesium(1+) [periplasm] | several | - | MBHGLPMA_01590 or MBHGLPMA_02978 or MBHGLPMA_03594 or MBHGLPMA_02061 | -
ADOCBLtonex: Adenosylcobalimin transport via ton system (extermal) | cobamamide [extracellular space] + hydron [periplasm] => cobamamide [periplasm] + hydron [cytosol] | several | - | (MBHGLPMA_01908 and MBHGLPMA_00722 and MBHGLPMA_00721) and MBHGLPMA_04277 | -
MEPNtex: methylphosphonic acid transport via diffusion (extracellular to periplasm) | methylphosphonate(1-) [extracellular space] <=> methylphosphonate(1-) [periplasm] | several | - | MBHGLPMA_01590 or MBHGLPMA_03594 or MBHGLPMA_02978 or MBHGLPMA_02061 | -
4ABZGLUtex: p-aminobenzoyl glutamate transport via diffusion (extracellular to periplasm) | N-(4-aminobenzoyl)-L-glutamate [extracellular space] <=> N-(4-aminobenzoyl)-L-glutamate [periplasm] | several | - | MBHGLPMA_03594 or MBHGLPMA_02061 or MBHGLPMA_02978 or MBHGLPMA_01590 | -
DHPStex: 2,3-dihydroxypropane 1-sulfonate transport via diffusion | 3-sulfopropanediol(1-) [extracellular space] <=> 3-sulfopropanediol(1-) [periplasm] | several | - | GAP | -
SQtex: sulphoquinovose transport via diffusion | 6-sulfo-alpha-D-quinovose(1-) [extracellular space] <=> 6-sulfo-alpha-D-quinovose(1-) [periplasm] | several | - | GAP | -
NOVBCNtpp: Novobiocin transport via TolC system | hydron [periplasm] + novobiocin [periplasm] => hydron [cytosol] + novobiocin [extracellular space] | several | - | (MBHGLPMA_01105 and MBHGLPMA_00696 and MBHGLPMA_03220) or (MBHGLPMA_01105 and MBHGLPMA_00696 and MBHGLPMA_01104) | -
NOVBCNtex: Novobiocin transport via diffusion (extracellular to periplasm) | novobiocin [extracellular space] <=> novobiocin [periplasm] | several | - | none (spontaneous) | -
RFAMPtpp: Rifampin transport via TolC system | hydron [periplasm] + rifampicin [periplasm] => hydron [cytosol] + rifampicin [extracellular space] | several | - | (MBHGLPMA_01105 and MBHGLPMA_00696 and MBHGLPMA_01104) or (MBHGLPMA_01105 and MBHGLPMA_00696 and MBHGLPMA_03220) | -
RFAMPtex: Rifampin transport via diffusion (extracellular to periplasm) | rifampicin [extracellular space] <=> rifampicin [periplasm] | several | - | none (spontaneous) | -